One subsystem of 1075106.4 (emmamglass/ProbioticsAndWomensHealth), a genome-scale metabolic model of Bifidobacterium animalis subsp. lactis BLC1: 12 reactions and 9 genes.
The model file names no subsystems; reactions are grouped by the subsystem or pathway that their identifiers have in BiGG, VMH, KEGG or MetaCyc, so a group may be only a fragment of its pathway.
Gene identifiers with a prefix, such as blc:Balac_0993, appear to be sequence matches in KEGG and can belong to other species.

1. 2-C-methyl-D-erythritol 2,4-cyclodiphosphate synthase, EC 4.6.1.12
   CMP + 2-C-methyl-D-erythritol2-4-cyclodiphosphate => 2-phospho-4--cytidine5-diphospho-2-C-methyl-D-erythritol  (cytosol)
   Genes: blc:Balac_0993

2. Cdp-Me Kinase, EC 2.7.1.148
   4--cytidine5-diphospho-2-C-methyl-D-erythritol + ATP <=> ADP + H+ + 2-phospho-4--cytidine5-diphospho-2-C-methyl-D-erythritol  (cytosol)
   Genes: bla:BLA_1539

3. 1-Deoxy-D-xylulose-5-phosphate isomeroreductase, EC 1.1.1.267
   2-C-methyl-D-erythritol4-phosphate + NADP <=> NADPH + H+ + 1-deoxy-D-xylulose5-phosphate  (cytosol)
   Genes: bla:BLA_0828 or psim:KR76_10670

4. (E)-4-hydroxy-3-methylbut-2-en-1-yl-diphosphate:oxidized ferredoxin, EC 1.17.7.1
   2 H+ + 2-C-methyl-D-erythritol2-4-cyclodiphosphate + 2 Reducedferredoxin <=> H2O + 1-Hydroxy-2-methyl-2-butenyl 4-diphosphate + 2 Oxidizedferredoxin  (cytosol)
   Genes: bla:BLA_0827

5. (E)-4-hydroxy-3-methylbut-2-en-1-yl diphosphate reductase, EC 1.17.1.2
   1-Hydroxy-2-methyl-2-butenyl 4-diphosphate + NADH + H+ => DMAPP + H2O + NAD  (cytosol)
   Genes: blc:Balac_1164 or tfr:BR63_04245

6. (2E,6E)-farnesyl diphosphate synthetase, EC 2.5.1.1
   Isopentenyldiphosphate + DMAPP => PPi + H+ + Geranyldiphosphate  (cytosol)
   Genes: bbb:BIF_01405

7. (2E,6E)-farnesyl diphosphate synthase, EC 2.5.1.10
   Geranyldiphosphate + Isopentenyldiphosphate => Farnesyldiphosphate + PPi + H+  (cytosol)
   Genes: bbb:BIF_01405

8. Trans,Trans-Farnesyl-Diphosphate:Isopentenyl-Diphosphate Farnesyltranstransferase, EC 2.5.1.29
   Isopentenyldiphosphate + Farnesyldiphosphate => Geranylgeranyl diphosphate + PPi + H+  (cytosol)
   Genes: bbb:BIF_01405

9. (E)-4-hydroxy-3-methylbut-2-en-1-yl diphosphate reductase, EC 1.17.1.2
   NADPH + H+ + 1-Hydroxy-2-methyl-2-butenyl 4-diphosphate => Isopentenyldiphosphate + H2O + NADP  (cytosol)
   Genes: blc:Balac_1164 or tfr:BR63_04245

10. Di-Trans,Poly-Cis-Decaprenyl-Diphosphate:Isopentenyl-Diphosphate, EC 2.5.1.31
   trans,trans,cis-Geranylgeranyl diphosphate + 7 Isopentenyldiphosphate => 7 PPi + 7 H+ + Bactoprenyl diphosphate  (cytosol)
   Genes: blw:W7Y_1250

11. Isopentenyl Phosphate Kinase, EC 2.7.4.-, 2.7.4.26
   Isopentenyl phosphate + ATP + H+ <=> ADP + Isopentenyldiphosphate  (cytosol)

12. (R)-Mevalonate:NADP+ oxidoreductase (CoA acylating), EC 1.1.1.34
   2 NADP + CoA + Mevalonic acid <=> 2 NADPH + 2 H+ + HMG-CoA  (cytosol)

Subsystem: Terpenoid backbone biosynthesis